De Novo Triacylglycerol Biosynthesis TG(10:0/a-25:0/a-13:0) (SMP0032049, PW032948)

Organism: Homo sapiens
Category: Metabolic

Summary
A triglyceride (TG, triacylglycerol, TAG, or triacylglyceride) is an ester derived from glycerol and three fatty acids. Triglycerides are the main constituents of body fat in humans and other animals, as well as vegetable fat. They are also present in the blood to enable the bidirectional transference of adipose fat and blood glucose from the liver, and are a major component of human skin oils. (Wikipedia) De novo biosynthesis of triglycerides is also known as the phosphatidic acid pathway, and it is mainly associated with the liver and adipose tissue. All membrane-localized enzymes are coloured dark green in the image. First, dihydroxyacetone phosphate (or glycerone phosphate) from glycolysis is used by the cytosolic enzyme glycerol-3-phosphate dehydrogenase [NAD(+)] to synthesize sn-glycerol 3-phosphate. Second, the mitochondrial outer membrane enzyme glycerol-3-phosphate acyltransferase esterifies an acyl-group to the sn-1 position of sn-glycerol 3-phosphate to form 1-acyl-sn-glycerol 3-phosphate (lysophosphatidic acid or LPA). The next three steps are localized to the endoplasmic reticulum membrane. The enzyme 1-acyl-sn-glycerol-3-phosphate acyltransferase converts LPA into phosphatidic acid (1,2-diacyl-sn-glycerol 3-phosphate) by esterifying an acyl-group to the sn-2 position of the glycerol backbone. Next, magnesium-dependent phosphatidate phosphatase catalyzes the conversion of phosphatidic acid into diacylglycerol. Last, the enzyme diacylglycerol O-acyltransferase synthesizes triacylglycerol from diacylglycerol and a fatty acyl-CoA.

Proteins
Glycerol-3-phosphate acyltransferase 1, mitochondrial (GPAM, Q9HCL2); Glycerol-3-phosphate dehydrogenase [NAD(+)], cytoplasmic (GPD1, P21695); 1-acyl-sn-glycerol-3-phosphate acyltransferase alpha (AGPAT1, Q99943); Diacylglycerol O-acyltransferase 1 (DGAT1, O75907); Phosphatidate phosphatase LPIN1 (LPIN1, Q14693)

Metabolites
Anteisopentacosanoyl-CoA; Anteisotridecanoyl-CoA; Coenzyme A; DG(10:0/a-25:0/0:0); Decanoyl-CoA; Dihydroxyacetone phosphate; Glycerol 3-phosphate; Hydrogen Ion; LPA(10:0/0:0); NAD; NADH; PA(10:0/a-25:0); Phosphate; TG(10:0/a-25:0/a-13:0); Water

Steps
1. NADH + Dihydroxyacetone phosphate + Hydrogen Ion => NAD + Glycerol 3-phosphate; catalysed by Glycerol-3-phosphate dehydrogenase [NAD(+)], cytoplasmic (GPD1)
2. Decanoyl-CoA + Glycerol 3-phosphate => Coenzyme A + LPA(10:0/0:0); catalysed by Glycerol-3-phosphate acyltransferase 1, mitochondrial (GPAM)
3. Anteisopentacosanoyl-CoA + LPA(10:0/0:0) => Coenzyme A + PA(10:0/a-25:0); catalysed by 1-acyl-sn-glycerol-3-phosphate acyltransferase alpha (AGPAT1)
4. Water + PA(10:0/a-25:0) => DG(10:0/a-25:0/0:0) + Phosphate; catalysed by Phosphatidate phosphatase LPIN1 (LPIN1)
5. Anteisotridecanoyl-CoA + DG(10:0/a-25:0/0:0) => Coenzyme A + TG(10:0/a-25:0/a-13:0); catalysed by Diacylglycerol O-acyltransferase 1 (DGAT1)

Linked pathways
Glycolysis via Dihydroxyacetone phosphate

References
PMID 18238778, PMID 21873652, PMID 16214399, PMID 8944226, PMID 24549054, PMID 7772607, PMID 14702039, PMID 17974005